One subsystem of AGORA2 Enterococcus faecalis T3, a genome-scale metabolic model of Enterococcus faecalis T3, version 2.01: 23 reactions and 32 genes.

1. 5aizc decarboxylase, EC 4.1.1.21
   5-amino-1-(5-phospho-D-ribosyl)imidazole-4-carboxylate + H+ → 5-amino-1-(5-phospho-D-ribosyl)imidazole + CO2  (cytosol)
   Genes: (EFCG_RS15100 and (EFCG_RS16545 or EFCG_RS15095)) or (EFCG_RS16545 or EFCG_RS15095) or EFCG_RS15100 or WP_002355450.1

2. 5-Hydroxyisourate amidohydrolase
   5-Hydroxyisourate + H2O ⇌ 5-Hydroxy-2-oxo-4-ureido-2,5-dihydro-1H-imidazole-5-carboxylate + H+  (cytosol)
   Genes: WP_002355715.1 or WP_002357412.1 or EFCG_RS14490

3. 2-oxo-4-hydroxy-4-carboxy-5-ureidoimidazoline decarboxylase, EC 4.1.1.97
   5-Hydroxy-2-oxo-4-ureido-2,5-dihydro-1H-imidazole-5-carboxylate + H+ → Allantoin + CO2  (cytosol)
   Genes: WP_002355939.1

4. allantoinase, EC 3.5.2.5
   Allantoin + H2O → allantoate + H+  (cytosol)
   Genes: EFCG_RS06910

5. Adenosine Deaminase, EC 3.5.4.4
   Adenosine + H2O + H+ → Inosine + Ammonium  (cytosol)
   Genes: EFCG_RS11070 or WP_002361528.1

6. Purine-Nucleoside Phosphorylase (Inosine), EC 2.4.2.1, 2.4.2.15
   Inosine + phosphate ⇌ Hypoxanthine + alpha-D-Ribose 1-phosphate  (cytosol)
   Genes: (EFCG_RS11135 or EFCG_RS11130) or (WP_002356180.1 or WP_002356181.1)

7. Purine-Nucleoside Phosphorylase (Deoxyinosine), EC 2.4.2.1, 2.4.2.4
   Deoxyinosine + phosphate ⇌ 2-Deoxy-D-ribose 1-phosphate + Hypoxanthine  (cytosol)
   Genes: (EFCG_RS11135 or EFCG_RS11130) or (WP_002356181.1 or WP_002356180.1)

8. Purine-Nucleoside Phosphorylase (Deoxyadenosine), EC 2.4.2.1
   2-deoxyadenosine + phosphate ⇌ 2-Deoxy-D-ribose 1-phosphate + Adenine  (cytosol)
   Genes: (EFCG_RS11130 or EFCG_RS11135) or (WP_002356180.1 or WP_002356181.1)

9. Purine-Nucleoside Phosphorylase (Deoxyguanosine), EC 2.4.2.1, 2.4.2.4
   Deoxyguanosine + phosphate ⇌ 2-Deoxy-D-ribose 1-phosphate + Guanine  (cytosol)
   Genes: (EFCG_RS11135 or EFCG_RS11130) or (WP_002356181.1 or WP_002356180.1)

10. Guanine Deaminase, EC 3.5.4.3
   Guanine + H2O + H+ → Ammonium + Xanthine  (cytosol)
   Genes: WP_002376716.1 or (EFCG_RS11070 or WP_002361528.1)

11. Xanthine hydrolysis
   H2O + Xanthine ⇌ 5-Ureido-4-imidazole carboxylate + H+  (cytosol)
   Genes: EFCG_RS06980 or EFCG_RS10165

12. 5-Ureido-4-imidazole carboxylate hydrolase
   5-Ureido-4-imidazole carboxylate + H2O + 2 H+ ⇌ 4-Amino-5-imidazolecarboxylic acid + CO2 + Ammonium  (cytosol)
   Genes: EFCG_RS08725 or WP_002361262.1

13. xanthine phosphoribosyltransferase, EC 2.4.2.22, 2.4.2.8
   5-Phospho-alpha-D-ribose 1-diphosphate + Xanthine → Diphosphate + Xanthosine 5-phosphate  (cytosol)
   Genes: (WP_002356260.1 or EFCG_RS11500) or (WP_002356804.1 or EFCG_RS16560)

14. Xanthine:NAD+ Oxidoreductase, EC 1.17.1.4
   H2O + NAD+ + Xanthine → H+ + NADH + Urate  (cytosol)
   Genes: EFCG_RS17315 and unknown gene and EFCG_RS17315

15. Urate-3-ribonucleoside:orthophosphate D-ribosyltransferase
   phosphate + Urate-3-ribonucleoside ⇌ alpha-D-Ribose 1-phosphate + Urate  (cytosol)
   Genes: EFCG_RS11080 or WP_002356165.1

16. Purine nucleoside:orthophosphate ribosyltransferase
   Nebularine + phosphate ⇌ Purine + alpha-D-Ribose 1-phosphate  (cytosol)
   Genes: WP_002356180.1 or WP_002356181.1

17. Purine-Nucleoside Phosphorylase (Guanosine), EC 2.4.2.1, 2.4.2.15
   Guanosine + phosphate ⇌ Guanine + alpha-D-Ribose 1-phosphate  (cytosol)
   Genes: (EFCG_RS11135 or EFCG_RS11130) or (WP_002356180.1 or WP_002356181.1)

18. adenosine hydrolase, EC 3.2.2.8
   Adenosine + H2O → Adenine + D-ribose  (cytosol)
   Genes: WP_002362255.1 or EFCG_RS15530

19. N-Formiminoglycine hydroxylase
   N-Formimidoylglycine ⇌ 4-Imidazolone + H2O + H+  (cytosol)
   Genes: EFCG_RS06980 or EFCG_RS10165

20. 5-Nucleotidase (IMP), EC 3.1.3.5, 3.1.3.99
   H2O + IMP → Inosine + phosphate  (cytosol)
   Genes: EFCG_RS0105280 or WP_025186266.1

21. Ureidoglycine aminohydrolase, EC 3.5.3.26
   H2O + Ureidoglycine ⇌ Ammonium + (-)-Ureidoglycolate  (cytosol)
   Genes: WP_002361262.1 or EFCG_RS08725

22. ureidoglycolate dehydrogenase, EC 1.1.1.154
   NAD+ + (-)-Ureidoglycolate → H+ + NADH + Oxalureate  (cytosol)
   Genes: WP_002413499.1 or WP_002413499.1

23. (S)-urdglyc[c]:nad[c]P+ oxidoreductase, EC 1.1.1.154
   NADP+ + (-)-Ureidoglycolate ⇌ H+ + NADPH + Oxalureate  (cytosol)
   Genes: WP_002413499.1 or WP_002413499.1

Subsystem: Purine catabolism